# Cardiolipin Biosynthesis CL(a-13:0/i-14:0/15:0/22:0) (PW591234)

Organism: Bos taurus
Category: Metabolic
Propagated by homology from PW396862

## Summary
Cardiolipin (CL) is an important component of the inner mitochondrial membrane where it constitutes about 20% of the total lipid composition. It is essential for the optimal function of numerous enzymes that are involved in mitochondrial energy metabolism (Wikipedia). Cardiolipin biosynthesis occurs mainly in the mitochondria, but there also exists an alternative synthesis route for CDP-diacylglycerol that takes place in the endoplasmic reticulum. This second route may supplement this pathway. All membrane-localized enzymes are coloured dark green in the image. First, dihydroxyacetone phosphate (or glycerone phosphate) from glycolysis is used by the cytosolic enzyme glycerol-3-phosphate dehydrogenase [NAD(+)] to synthesize sn-glycerol 3-phosphate. Second, the mitochondrial outer membrane enzyme glycerol-3-phosphate acyltransferase esterifies an acyl-group to the sn-1 position of sn-glycerol 3-phosphate to form 1-acyl-sn-glycerol 3-phosphate (lysophosphatidic acid or LPA). Third, the enzyme 1-acyl-sn-glycerol-3-phosphate acyltransferase converts LPA into phosphatidic acid (PA or 1,2-diacyl-sn-glycerol 3-phosphate) by esterifying an acyl-group to the sn-2 position of the glycerol backbone. PA is then transferred to the inner mitochondrial membrane to continue cardiolipin synthesis. Fourth, magnesium-dependent phosphatidate cytidylyltransferase catalyzes the conversion of PA into CDP-diacylglycerol. Fifth, CDP-diacylglycerol--glycerol-3-phosphate 3-phosphatidyltransferase synthesizes phosphatidylglycerophosphate (PGP). Sixth, phosphatidylglycerophosphatase and protein-tyrosine phosphatase dephosphorylates PGP to form phosphatidylglycerol (PG). Last, cardiolipin synthase catalyzes the synthesis of cardiolipin by transferring a phosphatidyl group from a second CDP-diacylglycerol to PG. It requires a divalent metal cation cofactor.

## Reactions among these elements
1. Dihydroxyacetone phosphate + NADH => Glycerol 3-phosphate + NAD; catalysed by Glycerol-3-phosphate dehydrogenase [NAD(+)], cytoplasmic (GPD1)
2. Anteisotridecanoyl-CoA + Glycerol 3-phosphate => Coenzyme A + LysoPA(a-13:0/0:0); catalysed by Glycerol-3-phosphate acyltransferase
3. LysoPA(a-13:0/0:0) + Isotetradecanoyl-CoA => PA(a-13:0/i-14:0) + Coenzyme A; catalysed by 1-Acyl-sn-glycerol-3-phosphate acyltransferase epsilon
4. Cytidine triphosphate + PA(a-13:0/i-14:0) => Pyrophosphate + CDP-DG(a-13:0/i-14:0); catalysed by Phosphatidate cytidylyltransferase 2
5. CDP-DG(a-13:0/i-14:0) + Glycerol 3-phosphate => PGP(a-13:0/i-14:0) + Cytidine monophosphate; catalysed by CDP-diacylglycerol--glycerol-3-phosphate 3-phosphatidyltransferase, mitochondrial

## Proteins
Glycerol-3-phosphate dehydrogenase [NAD(+)], cytoplasmic (GPD1, Q5EA88); Glycerol-3-phosphate dehydrogenase [NAD(+)], cytoplasmic (GPD1, Q2HJE6); Phosphatidate cytidylyltransferase 2 (CDS2, A0JNC1); CDP-diacylglycerol--glycerol-3-phosphate 3-phosphatidyltransferase, mitochondrial (PGS1, Q2KJ28); Glycerol-3-phosphate acyltransferase; 1-Acyl-sn-glycerol-3-phosphate acyltransferase epsilon; Phosphatidylglycerophosphatase and protein-tyrosine phosphatase 1; Cardiolipin synthase

## Genes in the diagram
GPAM, AGPAT4, PTPMT1, CRLS1

## Metabolites
Anteisotridecanoyl-CoA; CDP-DG(15:0/22:0); CDP-DG(a-13:0/i-14:0); Coenzyme A; Cytidine monophosphate; Cytidine triphosphate; Dihydroxyacetone phosphate; Glycerol 3-phosphate; Hydrogen Ion; Isotetradecanoyl-CoA; LysoPA(a-13:0/0:0); NAD; NADH; PA(a-13:0/i-14:0); PG(16:0/16:0); PGP(a-13:0/i-14:0); Phosphate; Pyrophosphate; Water